# Folate biosynthesis - Lactococcus lactis subsp. cremoris UC509.9
KEGG pathway lli00790
Organism: Lactococcus lactis subsp. cremoris UC509.9 (Prokaryotes > Bacteria > Bacilli > Lactococcus)
Genes are placed on KEGG's reference pathway by orthology. The organism may not use every step.
Class: Metabolism > Metabolism of cofactors and vitamins

## Tetrahydrofolate biosynthesis, GTP => THF (module M00126, complete in this genome)
(1) GTP => Formamidopyrimidine nucleoside triphosphate. GTP + H2O <=> Formamidopyrimidine nucleoside triphosphate (R00428, EC 3.5.4.16). Catalysed by GTP cyclohydrolase IA: folE (uc509_1170).
(2) Formamidopyrimidine nucleoside triphosphate => 2,5-Diaminopyrimidine nucleoside triphosphate. Formamidopyrimidine nucleoside triphosphate + H2O <=> 2,5-Diaminopyrimidine nucleoside triphosphate + Formate (R05046, EC 3.5.4.16). Catalysed by GTP cyclohydrolase IA: folE.
(3) 2,5-Diaminopyrimidine nucleoside triphosphate <=> 2,5-Diamino-6-(5'-triphosphoryl-3',4'-trihydroxy-2'-oxopentyl)-amino-4-oxopyrimidine (R05048, EC 3.5.4.16). Catalysed by GTP cyclohydrolase IA: folE.
(4) 2,5-Diamino-6-(5'-triphosphoryl-3',4'-trihydroxy-2'-oxopentyl)-amino-4-oxopyrimidine => 7,8-Dihydroneopterin 3'-triphosphate. 7,8-Dihydroneopterin 3'-triphosphate + H2O <=> 2,5-Diamino-6-(5'-triphosphoryl-3',4'-trihydroxy-2'-oxopentyl)-amino-4-oxopyrimidine (R04639, EC 3.5.4.16). Catalysed by GTP cyclohydrolase IA: folE.
(5) 7,8-Dihydroneopterin 3'-triphosphate => Dihydroneopterin phosphate. 7,8-Dihydroneopterin 3'-triphosphate + H2O <=> Dihydroneopterin phosphate + Diphosphate (R04638, EC 3.6.1.67). Catalysed by dihydroneopterin triphosphate pyrophosphohydrolase: uc509_1172.
(6) Dihydroneopterin phosphate => 7,8-Dihydroneopterin. Reaction R04621. No gene is listed for this step.
(7) 7,8-Dihydroneopterin => 6-(Hydroxymethyl)-7,8-dihydropterin. 7,8-Dihydroneopterin <=> Glycolaldehyde + 6-(Hydroxymethyl)-7,8-dihydropterin (R03504, EC 4.1.2.25). Catalysed by 7,8-dihydroneopterin aldolase/epimerase/oxygenase: folB (uc509_1169).
(8) 6-(Hydroxymethyl)-7,8-dihydropterin => 6-Hydroxymethyl-7,8-dihydropterin diphosphate. ATP + 6-(Hydroxymethyl)-7,8-dihydropterin <=> AMP + 6-Hydroxymethyl-7,8-dihydropterin diphosphate (R03503, EC 2.7.6.3). Catalysed by 2-amino-4-hydroxy-6-hydroxymethyldihydropteridine diphosphokinase: folE.
(9) From the product of step 7: 6-(Hydroxymethyl)-7,8-dihydropterin => Dihydropteroate. 6-(Hydroxymethyl)-7,8-dihydropterin + 4-Aminobenzoate <=> Dihydropteroate + H2O (R03066, EC 2.5.1.15). Catalysed by dihydropteroate synthase: folP (uc509_1171).
(10) From the product of step 8: 6-Hydroxymethyl-7,8-dihydropterin diphosphate => Dihydropteroate. 6-Hydroxymethyl-7,8-dihydropterin diphosphate + 4-Aminobenzoate <=> Diphosphate + Dihydropteroate (R03067, EC 2.5.1.15). Catalysed by dihydropteroate synthase: folP.
(11) Dihydropteroate => Dihydrofolate. ATP + Dihydropteroate + L-Glutamate <=> ADP + Orthophosphate + Dihydrofolate (R02237, EC 6.3.2.12, 6.3.2.17). Catalysed by dihydrofolate synthase / folylpolyglutamate synthase: folC (uc509_1173).
(12) Dihydrofolate <=> Tetrahydrofolate. Tetrahydrofolate + NAD+ <=> Dihydrofolate + NADH + H+ (R00936, EC 1.5.1.3). Catalysed by dihydrofolate reductase: dfrA (uc509_1165). Alternatively: Tetrahydrofolate + NADP+ <=> Dihydrofolate + NADPH + H+ (R00939, EC 1.5.1.3). Catalysed by dihydrofolate reductase: dfrA.

## Further reactions
* GTP => 2,5-Diamino-6-(5-phospho-D-ribosylamino)pyrimidin-4(3H)-one. GTP + 4 H2O <=> Formate + 2,5-Diamino-6-(5-phospho-D-ribosylamino)pyrimidin-4(3H)-one + 2 Orthophosphate (R00425, EC 3.5.4.25). Catalysed by 3,4-dihydroxy 2-butanone 4-phosphate synthase / GTP cyclohydrolase II: ribA (uc509_1043).
* 7,8-Dihydroneopterin => 7,8-Dihydroxanthopterin. 7,8-Dihydroneopterin + Oxygen <=> 7,8-Dihydroxanthopterin + Formate + Glycolaldehyde (R11037, EC 1.13.11.81). Catalysed by 7,8-dihydroneopterin aldolase/epimerase/oxygenase: folB.
* 7,8-Dihydroneopterin <=> 7,8-Dihydromonapterin (R11073, EC 5.1.99.8). Catalysed by 7,8-dihydroneopterin aldolase/epimerase/oxygenase: folB.
* Dihydrofolate <=> Folate. Dihydrofolate + NAD+ <=> Folate + NADH + H+ (R02235, EC 1.5.1.3). Catalysed by dihydrofolate reductase: dfrA.
* Folate => Tetrahydrofolate. Tetrahydrofolate + 2 NAD+ <=> Folate + 2 NADH + 2 H+ (R00937, EC 1.5.1.3). Catalysed by dihydrofolate reductase: dfrA.
* Tetrahydrofolate <=> THF-L-glutamate. ATP + Tetrahydrofolate + L-Glutamate <=> ADP + Orthophosphate + THF-L-glutamate (R00942, EC 6.3.2.17). Catalysed by dihydrofolate synthase / folylpolyglutamate synthase: folC.
* Folate => Tetrahydrofolate. Tetrahydrofolate + 2 NADP+ <=> Folate + 2 NADPH + 2 H+ (R00940, EC 1.5.1.3). Catalysed by dihydrofolate reductase: dfrA.
* Dihydrofolate <=> Folate. Dihydrofolate + NADP+ <=> Folate + NADPH + H+ (R02236, EC 1.5.1.3). Catalysed by dihydrofolate reductase: dfrA.
* 7,8-Dihydrobiopterin => Tetrahydrobiopterin. Tetrahydrobiopterin + NADP+ <=> 7,8-Dihydrobiopterin + NADPH + H+ (R11765, EC 1.5.1.3). Catalysed by dihydrofolate reductase: dfrA.
* Chorismate => 4-Amino-4-deoxychorismate. Chorismate + L-Glutamine <=> 4-Amino-4-deoxychorismate + L-Glutamate (R01716, EC 2.6.1.85). Catalysed by para-aminobenzoate synthetase component II: uc509_p7009; para-aminobenzoate synthetase / 4-amino-4-deoxychorismate lyase: uc509_p7010.
* 4-Amino-4-deoxychorismate => 4-Aminobenzoate. 4-Amino-4-deoxychorismate <=> 4-Aminobenzoate + Pyruvate (R05553, EC 4.1.3.38). Catalysed by para-aminobenzoate synthetase / 4-amino-4-deoxychorismate lyase: uc509_p7010.
* THF-polyglutamate <=> THF-polyglutamate. ATP + THF-polyglutamate(n) + L-Glutamate <=> ADP + Orthophosphate + THF-polyglutamate(n+1) (R04241, EC 6.3.2.17). Catalysed by dihydrofolate synthase / folylpolyglutamate synthase: folC.

## Modules complete in this genome
* Tetrahydrofolate biosynthesis, GTP => THF (M00126)
